model_red (coltonlloyd/OptAux): Glycerophospholipid Metabolism (part 1 of 2)
Organism: Escherichia coli str. K-12 substr. MG1655
222 reactions and 23 genes.

reaction | equation | compartment | EC | gene rule | PMID
Acyl-(acyl carrier protein):phosphate acyltransferase (C12:0) | Phosphate + H+ + Dodecanoyl-ACP (n-C12:0ACP) -> Acyl carrier protein + Dodecanoly-phosphate (n-C12:0) | cytosol | - | acpP [b1094] and plsX [b1090] | -
Acyl-phosphate:glycerol-3-phosphate acyltransferase (C12:0) | Dodecanoly-phosphate (n-C12:0) + Glycerol 3-phosphate -> Phosphate + H+ + 1-dodecanoyl-sn-glycerol 3-phosphate | cytosol | - | plsY [b3059] | -
1-tetradecanoyl-sn-glycerol 3-phosphate O-acyltransferase (n-C12:0) | 1-dodecanoyl-sn-glycerol 3-phosphate + Dodecanoyl-ACP (n-C12:0ACP) -> Acyl carrier protein + 1,2-didodecanoyl-sn-glycerol 3-phosphate | cytosol | 2.3.1.51 | plsC [b3018] | -
CDP-diacylglycerol synthetase (n-C12:0) | CTP + H+ + 1,2-didodecanoyl-sn-glycerol 3-phosphate -> CDP-1,2-didodecanoylglycerol + Diphosphate | cytosol | 2.7.7.41 | cdsA [b0175] | -
CDP-Diacylglycerol pyrophostatase (n-C12:0) | CDP-1,2-didodecanoylglycerol + H2O -> CMP + 2 H+ + 1,2-didodecanoyl-sn-glycerol 3-phosphate | cytosol | 3.6.1.26 | cdh [b3918] | -
Phosphatidate phosphatase (n-C12:0) | H2O + 1,2-didodecanoyl-sn-glycerol 3-phosphate -> Phosphate + 1,2-Diacyl-sn-glycerol (didodecanoyl, n-C12:0) | cytosol | - | pgpB [b1278] | -
Diacylglycerol kinase (n-C12:0) | 1,2-Diacyl-sn-glycerol (didodecanoyl, n-C12:0) + ATP -> H+ + ADP + 1,2-didodecanoyl-sn-glycerol 3-phosphate | cytosol | - | dgkA [b4042] | -
Phosphatidylglycerol synthase (n-C12:0) | CDP-1,2-didodecanoylglycerol + Glycerol 3-phosphate -> H+ + Phosphatidylglycerophosphate (didodecanoyl, n-C12:0) + CMP | cytosol | 2.7.8.5 | pgsA [b1912] | -
Phosphatidylglycerol phosphate phosphatase (n-C14:0) | H2O + Phosphatidylglycerophosphate (didodecanoyl, n-C12:0) -> Phosphate + Phosphatidylglycerol (didodecanoyl, n-C12:0) | cytosol | 3.1.3.27 | pgpB [b1278] or pgpA [b0418] | -
Phosphatidylserine syntase (n-C12:0) | CDP-1,2-didodecanoylglycerol + L-Serine -> Phosphatidylserine (didodecanoyl, n-C12:0) + H+ + CMP | cytosol | 2.7.8.8 | pssA [b2585] | -
Phosphatidylserine decarboxylase (n-C12:0) | Phosphatidylserine (didodecanoyl, n-C12:0) + H+ -> Phosphatidylethanolamine (didodecanoyl, n-C12:0) + CO2 | cytosol | 4.1.1.65 | psd [b4160] | -
Acylphosphatase (C12:0) | Dodecanoly-phosphate (n-C12:0) + H2O -> Dodecanoate (n-C12:0) + Phosphate + 2 H+ | cytosol | - | yccX [b0968] | -
2-acyl-glycerophospho-ethanolamine acyltransferase (n-C12:0) | ATP + Dodecanoate (n-C12:0) + 2-Acyl-sn-glycero-3-phosphoethanolamine (n-C12:0) -> Phosphatidylethanolamine (didodecanoyl, n-C12:0) + AMP + Diphosphate | cytosol | - | aas [b2836] | -
2-acyl-glycerophospho-glycerol acyltransferase (n-C12:0) | ATP + Dodecanoate (n-C12:0) + 2-Acyl-sn-glycero-3-phosphoglycerol (n-C12:0) -> Diphosphate + AMP + Phosphatidylglycerol (didodecanoyl, n-C12:0) | cytosol | - | aas [b2836] | -
Acyl-(acyl carrier protein):phosphate acyltransferase (C14:0) | Phosphate + Myristoyl-ACP (n-C14:0ACP) + H+ -> Tetradecanoyl-phosphate (n-C14:0) + Acyl carrier protein | cytosol | - | acpP [b1094] and plsX [b1090] | -
Acyl-phosphate:glycerol-3-phosphate acyltransferase (C14:0) | Glycerol 3-phosphate + Tetradecanoyl-phosphate (n-C14:0) -> Phosphate + H+ + 1-tetradecanoyl-sn-glycerol 3-phosphate | cytosol | - | plsY [b3059] | -
1-tetradecanoyl-sn-glycerol 3-phosphate O-acyltransferase (n-C14:0) | 1-tetradecanoyl-sn-glycerol 3-phosphate + Myristoyl-ACP (n-C14:0ACP) -> 1,2-ditetradecanoyl-sn-glycerol 3-phosphate + Acyl carrier protein | cytosol | 2.3.1.51 | plsC [b3018] | -
CDP-diacylglycerol synthetase (n-C14:0) | CTP + 1,2-ditetradecanoyl-sn-glycerol 3-phosphate + H+ -> CDP-1,2-ditetradecanoylglycerol + Diphosphate | cytosol | 2.7.7.41 | cdsA [b0175] | -
CDP-Diacylglycerol pyrophostatase (n-C14:0) | CDP-1,2-ditetradecanoylglycerol + H2O -> 1,2-ditetradecanoyl-sn-glycerol 3-phosphate + 2 H+ + CMP | cytosol | 3.6.1.26 | cdh [b3918] | -
Phosphatidate phosphatase (n-C14:0) | H2O + 1,2-ditetradecanoyl-sn-glycerol 3-phosphate -> Phosphate + 1,2-Diacyl-sn-glycerol (ditetradecanoyl, n-C14:0) | cytosol | - | pgpB [b1278] | -
Diacylglycerol kinase (n-C14:0) | 1,2-Diacyl-sn-glycerol (ditetradecanoyl, n-C14:0) + ATP -> H+ + 1,2-ditetradecanoyl-sn-glycerol 3-phosphate + ADP | cytosol | - | dgkA [b4042] | -
Phosphatidylglycerol synthase (n-C14:0) | CDP-1,2-ditetradecanoylglycerol + Glycerol 3-phosphate -> Phosphatidylglycerophosphate (ditetradecanoyl, n-C14:0) + H+ + CMP | cytosol | - | pgsA [b1912] | -
Phosphatidylglycerol phosphate phosphatase (n-C14:0) | Phosphatidylglycerophosphate (ditetradecanoyl, n-C14:0) + H2O -> Phosphatidylglycerol (ditetradecanoyl, n-C14:0) + Phosphate | cytosol | - | pgpB [b1278] or pgpA [b0418] | -
Phosphatidylserine syntase (n-C14:0) | CDP-1,2-ditetradecanoylglycerol + L-Serine -> CMP + Phosphatidylserine (ditetradecanoyl, n-C14:0) + H+ | cytosol | - | pssA [b2585] | -
Phosphatidylserine decarboxylase (n-C14:0) | H+ + Phosphatidylserine (ditetradecanoyl, n-C14:0) -> CO2 + Phosphatidylethanolamine (ditetradecanoyl, n-C14:0) | cytosol | - | psd [b4160] | -
Acylphosphatase (C14:0) | H2O + Tetradecanoyl-phosphate (n-C14:0) -> Phosphate + Tetradecanoate (n-C14:0) + 2 H+ | cytosol | - | yccX [b0968] | -
2-acyl-glycerophospho-ethanolamine acyltransferase (n-C14:0) | ATP + 2-Acyl-sn-glycero-3-phosphoethanolamine (n-C14:0) + Tetradecanoate (n-C14:0) -> Phosphatidylethanolamine (ditetradecanoyl, n-C14:0) + Diphosphate + AMP | cytosol | - | aas [b2836] | -
2-acyl-glycerophospho-glycerol acyltransferase (n-C14:0) | ATP + 2-Acyl-sn-glycero-3-phosphoglycerol (n-C14:0) + Tetradecanoate (n-C14:0) -> Diphosphate + Phosphatidylglycerol (ditetradecanoyl, n-C14:0) + AMP | cytosol | - | aas [b2836] | -
Acyl-(acyl carrier protein):phosphate acyltransferase (C14:1) | Cis-tetradec-7-enoyl-[acyl-carrier protein] (n-C14:1) + Phosphate + H+ -> Tetradecanoyl-phosphate (n-C14:1) + Acyl carrier protein | cytosol | - | acpP [b1094] and plsX [b1090] | -
Acyl-phosphate:glycerol-3-phosphate acyltransferase (C14:1) | Tetradecanoyl-phosphate (n-C14:1) + Glycerol 3-phosphate -> Phosphate + H+ + 1-tetradec-7-enoyl-sn-glycerol 3-phosphate | cytosol | - | plsY [b3059] | -
1-tetradec-7-enoyl-sn-glycerol 3-phosphate O-acyltransferase (n-C14:1) | Cis-tetradec-7-enoyl-[acyl-carrier protein] (n-C14:1) + 1-tetradec-7-enoyl-sn-glycerol 3-phosphate -> 1,2-ditetradec-7-enoyl-sn-glycerol 3-phosphate + Acyl carrier protein | cytosol | 2.3.1.51 | plsC [b3018] | -
CDP-diacylglycerol synthetase (n-C14:1) | CTP + 1,2-ditetradec-7-enoyl-sn-glycerol 3-phosphate + H+ -> Diphosphate + CDP-1,2-ditetradec-7-enoylglycerol | cytosol | 2.7.7.41 | cdsA [b0175] | -
CDP-Diacylglycerol pyrophostatase (n-C14:1) | H2O + CDP-1,2-ditetradec-7-enoylglycerol -> 1,2-ditetradec-7-enoyl-sn-glycerol 3-phosphate + CMP + 2 H+ | cytosol | 3.6.1.26 | cdh [b3918] | -
Phosphatidate phosphatase (n-C14:1) | H2O + 1,2-ditetradec-7-enoyl-sn-glycerol 3-phosphate -> Phosphate + 1,2-Diacyl-sn-glycerol (ditetradec-7-enoyl, n-C14:1) | cytosol | - | pgpB [b1278] | -
Diacylglycerol kinase (n-C14:1) | 1,2-Diacyl-sn-glycerol (ditetradec-7-enoyl, n-C14:1) + ATP -> 1,2-ditetradec-7-enoyl-sn-glycerol 3-phosphate + ADP + H+ | cytosol | - | dgkA [b4042] | -
Phosphatidylglycerol synthase (n-C14:1) | Glycerol 3-phosphate + CDP-1,2-ditetradec-7-enoylglycerol -> Phosphatidylglycerophosphate (ditetradec-7-enoyl, n-C14:1) + H+ + CMP | cytosol | - | pgsA [b1912] | -
Phosphatidylglycerol phosphate phosphatase (n-C14:1) | Phosphatidylglycerophosphate (ditetradec-7-enoyl, n-C14:1) + H2O -> Phosphatidylglycerol (ditetradec-7-enoyl, n-C14:1) + Phosphate | cytosol | - | pgpB [b1278] or pgpA [b0418] | -
Phosphatidylserine syntase (n-C14:1) | L-Serine + CDP-1,2-ditetradec-7-enoylglycerol -> Phosphatidylserine (ditetradec-7-enoyl, n-C14:1) + H+ + CMP | cytosol | - | pssA [b2585] | -
Phosphatidylserine decarboxylase (n-C14:1) | Phosphatidylserine (ditetradec-7-enoyl, n-C14:1) + H+ -> CO2 + Phosphatidylethanolamine (ditetradec-7-enoyl, n-C14:1) | cytosol | - | psd [b4160] | -
Acylphosphatase (C14:1) | Tetradecanoyl-phosphate (n-C14:1) + H2O -> Phosphate + 2 H+ + Tetradecenoate (n-C14:1) | cytosol | - | yccX [b0968] | -
2-acyl-glycerophospho-ethanolamine acyltransferase (n-C14:1) | ATP + 2-Acyl-sn-glycero-3-phosphoethanolamine (n-C14:1) + Tetradecenoate (n-C14:1) -> Diphosphate + AMP + Phosphatidylethanolamine (ditetradec-7-enoyl, n-C14:1) | cytosol | - | aas [b2836] | -
2-acyl-glycerophospho-glycerol acyltransferase (n-C14:1) | 2-Acyl-sn-glycero-3-phosphoglycerol (n-C14:1) + ATP + Tetradecenoate (n-C14:1) -> Phosphatidylglycerol (ditetradec-7-enoyl, n-C14:1) + Diphosphate + AMP | cytosol | - | aas [b2836] | -
Acyl-(acyl carrier protein):phosphate acyltransferase (C16:0) | Phosphate + Palmitoyl-ACP (n-C16:0ACP) + H+ -> Hexadecanoyl-phosphate (n-C16:0) + Acyl carrier protein | cytosol | - | acpP [b1094] and plsX [b1090] | -
Acyl-phosphate:glycerol-3-phosphate acyltransferase (C16:0) | Glycerol 3-phosphate + Hexadecanoyl-phosphate (n-C16:0) -> 1-hexadecanoyl-sn-glycerol 3-phosphate + Phosphate + H+ | cytosol | - | plsY [b3059] | -
1-hexadecanoyl-sn-glycerol 3-phosphate O-acyltransferase (n-C16:0) | 1-hexadecanoyl-sn-glycerol 3-phosphate + Palmitoyl-ACP (n-C16:0ACP) -> 1,2-dihexadecanoyl-sn-glycerol 3-phosphate + Acyl carrier protein | cytosol | 2.3.1.51 | plsC [b3018] | -
CDP-diacylglycerol synthetase (n-C16:0) | CTP + 1,2-dihexadecanoyl-sn-glycerol 3-phosphate + H+ -> Diphosphate + CDP-1,2-dihexadecanoylglycerol | cytosol | 2.7.7.41 | cdsA [b0175] | -
CDP-Diacylglycerol pyrophostatase (n-C16:0) | H2O + CDP-1,2-dihexadecanoylglycerol -> 1,2-dihexadecanoyl-sn-glycerol 3-phosphate + CMP + 2 H+ | cytosol | 3.6.1.26 | cdh [b3918] | -
Phosphatidate phosphatase (n-C16:0) | 1,2-dihexadecanoyl-sn-glycerol 3-phosphate + H2O -> 1,2-Diacyl-sn-glycerol (dihexadecanoyl, n-C16:0) + Phosphate | cytosol | 3.1.3.4 | pgpB [b1278] | -
Diacylglycerol kinase (n-C16:0) | 1,2-Diacyl-sn-glycerol (dihexadecanoyl, n-C16:0) + ATP -> 1,2-dihexadecanoyl-sn-glycerol 3-phosphate + H+ + ADP | cytosol | 2.7.1.107 | dgkA [b4042] | -
Phosphatidylglycerol synthase (n-C16:0) | Glycerol 3-phosphate + CDP-1,2-dihexadecanoylglycerol -> Phosphatidylglycerophosphate (dihexadecanoyl, n-C16:0) + H+ + CMP | cytosol | 2.7.8.5 | pgsA [b1912] | -
Phosphatidylglycerol phosphate phosphatase (n-C16:0) | Phosphatidylglycerophosphate (dihexadecanoyl, n-C16:0) + H2O -> Phosphatidylglycerol (dihexadecanoyl, n-C16:0) + Phosphate | cytosol | 3.1.3.27 | pgpA [b0418] or pgpB [b1278] | -
Phosphatidylserine syntase (n-C16:0) | L-Serine + CDP-1,2-dihexadecanoylglycerol -> Phosphatidylserine (dihexadecanoyl, n-C16:0) + H+ + CMP | cytosol | 2.7.8.8 | pssA [b2585] | -
Phosphatidylserine decarboxylase (n-C16:0) | Phosphatidylserine (dihexadecanoyl, n-C16:0) + H+ -> CO2 + Phosphatidylethanolamine (dihexadecanoyl, n-C16:0) | cytosol | 4.1.1.65 | psd [b4160] | -
Acylphosphatase (C16:0) | H2O + Hexadecanoyl-phosphate (n-C16:0) -> Phosphate + Hexadecanoate (n-C16:0) + 2 H+ | cytosol | - | yccX [b0968] | -
2-acyl-glycerophospho-ethanolamine acyltransferase (n-C16:0) | 2-Acyl-sn-glycero-3-phosphoethanolamine (n-C16:0) + ATP + Hexadecanoate (n-C16:0) -> Diphosphate + AMP + Phosphatidylethanolamine (dihexadecanoyl, n-C16:0) | cytosol | 2.3.1.40 | aas [b2836] | -
2-acyl-glycerophospho-glycerol acyltransferase (n-C16:0) | 2-Acyl-sn-glycero-3-phosphoglycerol (n-C16:0) + ATP + Hexadecanoate (n-C16:0) -> Diphosphate + AMP + Phosphatidylglycerol (dihexadecanoyl, n-C16:0) | cytosol | - | aas [b2836] | -
Acyl-(acyl carrier protein):phosphate acyltransferase (C16:1) | Phosphate + H+ + Cis-hexadec-9-enoyl-[acyl-carrier protein] (n-C16:1) -> Acyl carrier protein + Hexadecanoyl-phosphate (n-C16:1) | cytosol | - | acpP [b1094] and plsX [b1090] | -
Acyl-phosphate:glycerol-3-phosphate acyltransferase (C16:1) | Glycerol 3-phosphate + Hexadecanoyl-phosphate (n-C16:1) -> 1-hexadec-9-enoyl-sn-glycerol 3-phosphate + Phosphate + H+ | cytosol | - | plsY [b3059] | -
1-hexadec-7-enoyl-sn-glycerol 3-phosphate O-acyltransferase (n-C16:1) | 1-hexadec-9-enoyl-sn-glycerol 3-phosphate + Cis-hexadec-9-enoyl-[acyl-carrier protein] (n-C16:1) -> 1,2-dihexadec-9-enoyl-sn-glycerol 3-phosphate + Acyl carrier protein | cytosol | 2.3.1.51 | plsC [b3018] | -
CDP-diacylglycerol synthetase (n-C16:1) | 1,2-dihexadec-9-enoyl-sn-glycerol 3-phosphate + CTP + H+ -> Diphosphate + CDP-1,2-dihexadec-9-enoylglycerol | cytosol | 2.7.7.41 | cdsA [b0175] | -
CDP-Diacylglycerol pyrophostatase (n-C16:1) | H2O + CDP-1,2-dihexadec-9-enoylglycerol -> 1,2-dihexadec-9-enoyl-sn-glycerol 3-phosphate + CMP + 2 H+ | cytosol | 3.6.1.26 | cdh [b3918] | -
Phosphatidate phosphatase (n-C16:1) | 1,2-dihexadec-9-enoyl-sn-glycerol 3-phosphate + H2O -> Phosphate + 1,2-Diacyl-sn-glycerol (dihexadec-9-enoyl, n-C16:1) | cytosol | - | pgpB [b1278] | -
Diacylglycerol kinase (n-C16:1) | 1,2-Diacyl-sn-glycerol (dihexadec-9-enoyl, n-C16:1) + ATP -> 1,2-dihexadec-9-enoyl-sn-glycerol 3-phosphate + H+ + ADP | cytosol | - | dgkA [b4042] | -
Phosphatidylglycerol synthase (n-C16:1) | Glycerol 3-phosphate + CDP-1,2-dihexadec-9-enoylglycerol -> CMP + Phosphatidylglycerophosphate (dihexadec-9-enoyl, n-C16:1) + H+ | cytosol | 2.7.8.5 | pgsA [b1912] | -
Phosphatidylglycerol phosphate phosphatase (n-C16:1) | H2O + Phosphatidylglycerophosphate (dihexadec-9-enoyl, n-C16:1) -> Phosphatidylglycerol (dihexadec-9-enoyl, n-C16:1) + Phosphate | cytosol | 3.1.3.27 | pgpB [b1278] or pgpA [b0418] | -
Phosphatidylserine syntase (n-C16:1) | L-Serine + CDP-1,2-dihexadec-9-enoylglycerol -> CMP + H+ + Phosphatidylserine (dihexadec-9-enoyl, n-C16:1) | cytosol | 2.7.8.8 | pssA [b2585] | -
Phosphatidylserine decarboxylase (n-C16:1) | H+ + Phosphatidylserine (dihexadec-9-enoyl, n-C16:1) -> CO2 + Phosphatidylethanolamine (dihexadec-9enoyl, n-C16:1) | cytosol | 4.1.1.65 | psd [b4160] | -
Acylphosphatase (C16:1) | Hexadecanoyl-phosphate (n-C16:1) + H2O -> Hexadecenoate (n-C16:1) + Phosphate + 2 H+ | cytosol | - | yccX [b0968] | -
2-acyl-glycerophospho-ethanolamine acyltransferase (n-C16:1) | ATP + 2-Acyl-sn-glycero-3-phosphoethanolamine (n-C16:1) + Hexadecenoate (n-C16:1) -> Diphosphate + Phosphatidylethanolamine (dihexadec-9enoyl, n-C16:1) + AMP | cytosol | - | aas [b2836] | -
2-acyl-glycerophospho-glycerol acyltransferase (n-C16:1) | ATP + 2-Acyl-sn-glycero-3-phosphoglycerol (n-C16:1) + Hexadecenoate (n-C16:1) -> Diphosphate + Phosphatidylglycerol (dihexadec-9-enoyl, n-C16:1) + AMP | cytosol | - | aas [b2836] | -
Acyl-(acyl carrier protein):phosphate acyltransferase (C18:0) | Octadecanoyl-ACP (n-C18:0ACP) + Phosphate + H+ -> Octadecanoyl-phosphate (n-C18:0) + Acyl carrier protein | cytosol | - | acpP [b1094] and plsX [b1090] | -
Acyl-phosphate:glycerol-3-phosphate acyltransferase (C18:0) | Glycerol 3-phosphate + Octadecanoyl-phosphate (n-C18:0) -> Phosphate + H+ + 1-octadecanoyl-sn-glycerol 3-phosphate | cytosol | - | plsY [b3059] | -
1-octadecanoyl-sn-glycerol 3-phosphate O-acyltransferase (n-C18:0) | Octadecanoyl-ACP (n-C18:0ACP) + 1-octadecanoyl-sn-glycerol 3-phosphate -> Acyl carrier protein + 1,2-dioctadecanoyl-sn-glycerol 3-phosphate | cytosol | 2.3.1.51 | plsC [b3018] | -
CDP-diacylglycerol synthetase (n-C18:0) | CTP + H+ + 1,2-dioctadecanoyl-sn-glycerol 3-phosphate -> CDP-1,2-dioctadecanoylglycerol + Diphosphate | cytosol | 2.7.7.41 | cdsA [b0175] | -
CDP-Diacylglycerol pyrophostatase (n-C18:0) | CDP-1,2-dioctadecanoylglycerol + H2O -> CMP + 2 H+ + 1,2-dioctadecanoyl-sn-glycerol 3-phosphate | cytosol | 3.6.1.26 | cdh [b3918] | -
Phosphatidate phosphatase (n-C18:0) | H2O + 1,2-dioctadecanoyl-sn-glycerol 3-phosphate -> 1,2-Diacyl-sn-glycerol (dioctadecanoyl, n-C18:0) + Phosphate | cytosol | - | pgpB [b1278] | -
Diacylglycerol kinase (n-C18:0) | 1,2-Diacyl-sn-glycerol (dioctadecanoyl, n-C18:0) + ATP -> ADP + H+ + 1,2-dioctadecanoyl-sn-glycerol 3-phosphate | cytosol | - | dgkA [b4042] | -
Phosphatidylglycerol synthase (n-C18:0) | CDP-1,2-dioctadecanoylglycerol + Glycerol 3-phosphate -> Phosphatidylglycerophosphate (dioctadecanoyl, n-C18:0) + H+ + CMP | cytosol | 2.7.8.5 | pgsA [b1912] | -
Phosphatidylglycerol phosphate phosphatase (n-C18:0) | H2O + Phosphatidylglycerophosphate (dioctadecanoyl, n-C18:0) -> Phosphate + Phosphatidylglycerol (dioctadecanoyl, n-C18:0) | cytosol | 3.1.3.27 | pgpA [b0418] or pgpB [b1278] | -
Phosphatidylserine syntase (n-C18:0) | L-Serine + CDP-1,2-dioctadecanoylglycerol -> Phosphatidylserine (dioctadecanoyl, n-C18:0) + H+ + CMP | cytosol | 2.7.8.8 | pssA [b2585] | -
Phosphatidylserine decarboxylase (n-C18:0) | Phosphatidylserine (dioctadecanoyl, n-C18:0) + H+ -> CO2 + Phosphatidylethanolamine (dioctadecanoyl, n-C18:0) | cytosol | 4.1.1.65 | psd [b4160] | -
Acylphosphatase (C18:0) | H2O + Octadecanoyl-phosphate (n-C18:0) -> Phosphate + 2 H+ + Octadecanoate (n-C18:0) | cytosol | - | yccX [b0968] | -
2-acyl-glycerophospho-ethanolamine acyltransferase (n-C18:0) | ATP + Octadecanoate (n-C18:0) + 2-Acyl-sn-glycero-3-phosphoethanolamine (n-C18:0) -> Phosphatidylethanolamine (dioctadecanoyl, n-C18:0) + Diphosphate + AMP | cytosol | 2.3.1.40 | aas [b2836] | -
2-acyl-glycerophospho-glycerol acyltransferase (n-C18:0) | ATP + Octadecanoate (n-C18:0) + 2-Acyl-sn-glycero-3-phosphoglycerol (n-C18:0) -> Phosphatidylglycerol (dioctadecanoyl, n-C18:0) + Diphosphate + AMP | cytosol | - | aas [b2836] | -
Acyl-(acyl carrier protein):phosphate acyltransferase (C18:1) | Cis-octadec-11-enoyl-[acyl-carrier protein] (n-C18:1) + H+ + Phosphate -> Acyl carrier protein + Octadecanoyl-phosphate (n-C18:1) | cytosol | - | acpP [b1094] and plsX [b1090] | -
Acyl-phosphate:glycerol-3-phosphate acyltransferase (C18:1) | Glycerol 3-phosphate + Octadecanoyl-phosphate (n-C18:1) -> 1-octadec-11-enoyl-sn-glycerol 3-phosphate + Phosphate + H+ | cytosol | - | plsY [b3059] | -
1-octadec-7-enoyl-sn-glycerol 3-phosphate O-acyltransferase (n-C18:1) | 1-octadec-11-enoyl-sn-glycerol 3-phosphate + Cis-octadec-11-enoyl-[acyl-carrier protein] (n-C18:1) -> Acyl carrier protein + 1,2-dioctadec-11-enoyl-sn-glycerol 3-phosphate | cytosol | 2.3.1.51 | plsC [b3018] | -
CDP-diacylglycerol synthetase (n-C18:1) | CTP + 1,2-dioctadec-11-enoyl-sn-glycerol 3-phosphate + H+ -> Diphosphate + CDP-1,2-dioctadec-11-enoylglycerol | cytosol | 2.7.7.41 | cdsA [b0175] | -
CDP-Diacylglycerol pyrophostatase (n-C18:1) | CDP-1,2-dioctadec-11-enoylglycerol + H2O -> 2 H+ + 1,2-dioctadec-11-enoyl-sn-glycerol 3-phosphate + CMP | cytosol | 3.6.1.26 | cdh [b3918] | -
Phosphatidate phosphatase (n-C18:1) | H2O + 1,2-dioctadec-11-enoyl-sn-glycerol 3-phosphate -> 1,2-Diacyl-sn-glycerol (dioctadec-11-enoyl, n-C18:1) + Phosphate | cytosol | - | pgpB [b1278] | -
Diacylglycerol kinase (n-C18:1) | 1,2-Diacyl-sn-glycerol (dioctadec-11-enoyl, n-C18:1) + ATP -> H+ + 1,2-dioctadec-11-enoyl-sn-glycerol 3-phosphate + ADP | cytosol | - | dgkA [b4042] | -
Phosphatidylglycerol synthase (n-C18:1) | Glycerol 3-phosphate + CDP-1,2-dioctadec-11-enoylglycerol -> H+ + Phosphatidylglycerophosphate (dioctadec-11-enoyl, n-C18:1) + CMP | cytosol | 2.7.8.5 | pgsA [b1912] | -
Phosphatidylglycerol phosphate phosphatase (n-C18:1) | H2O + Phosphatidylglycerophosphate (dioctadec-11-enoyl, n-C18:1) -> Phosphate + Phosphatidylglycerol (dioctadec-11-enoyl, n-C18:1) | cytosol | 3.1.3.27 | pgpB [b1278] or pgpA [b0418] | -
Phosphatidylserine syntase (n-C18:1) | L-Serine + CDP-1,2-dioctadec-11-enoylglycerol -> Phosphatidylserine (dioctadec-11-enoyl, n-C18:1) + H+ + CMP | cytosol | 2.7.8.8 | pssA [b2585] | -
Phosphatidylserine decarboxylase (n-C18:1) | Phosphatidylserine (dioctadec-11-enoyl, n-C18:1) + H+ -> Phosphatidylethanolamine (dioctadec-11-enoyl, n-C18:1) + CO2 | cytosol | 4.1.1.65 | psd [b4160] | -
Acylphosphatase (C18:1) | H2O + Octadecanoyl-phosphate (n-C18:1) -> Octadecenoate (n-C18:1) + Phosphate + 2 H+ | cytosol | - | yccX [b0968] | -
2-acyl-glycerophospho-ethanolamine acyltransferase (n-C18:1) | Octadecenoate (n-C18:1) + ATP + 2-Acyl-sn-glycero-3-phosphoethanolamine (n-C18:1) -> Diphosphate + AMP + Phosphatidylethanolamine (dioctadec-11-enoyl, n-C18:1) | cytosol | - | aas [b2836] | -
2-acyl-glycerophospho-glycerol acyltransferase (n-C18:1) | Octadecenoate (n-C18:1) + ATP + 2-Acyl-sn-glycero-3-phosphoglycerol (n-C18:1) -> Diphosphate + AMP + Phosphatidylglycerol (dioctadec-11-enoyl, n-C18:1) | cytosol | - | aas [b2836] | -
Aldose reductase (acetol) | NADH + Acetol + H+ -> (R)-Propane-1,2-diol + NAD+ | cytosol | - | gldA [b3945] | -
Lysophospholipase L2 (2-acylglycerophosphotidate, n-C12:0) | H2O + 2-dodecanoyl-sn-glycerol 3-phosphate -> Dodecanoate (n-C12:0) + Glycerol 3-phosphate + 2 H+ | cytosol | 3.1.1.5 | pldB [b3825] | -
Glycerol-3-phosphate acyltransferase (C12:0) | Glycerol 3-phosphate + Dodecanoyl-ACP (n-C12:0ACP) -> 1-dodecanoyl-sn-glycerol 3-phosphate + Acyl carrier protein | cytosol | 2.3.1.15 | acpP [b1094] and plsB [b4041] | -
Glycerol-3-phosphate acyltransferase (C14:0) | Glycerol 3-phosphate + Myristoyl-ACP (n-C14:0ACP) -> 1-tetradecanoyl-sn-glycerol 3-phosphate + Acyl carrier protein | cytosol | 2.3.1.15 | acpP [b1094] and plsB [b4041] | -
Glycerol-3-phosphate acyltransferase (C14:1) | Cis-tetradec-7-enoyl-[acyl-carrier protein] (n-C14:1) + Glycerol 3-phosphate -> Acyl carrier protein + 1-tetradec-7-enoyl-sn-glycerol 3-phosphate | cytosol | 2.3.1.15 | acpP [b1094] and plsB [b4041] | -
Glycerol-3-phosphate acyltransferase (C16:0) | Glycerol 3-phosphate + Palmitoyl-ACP (n-C16:0ACP) -> Acyl carrier protein + 1-hexadecanoyl-sn-glycerol 3-phosphate | cytosol | 2.3.1.15 | acpP [b1094] and plsB [b4041] | -
Glycerol-3-phosphate acyltransferase (C16:1) | Glycerol 3-phosphate + Cis-hexadec-9-enoyl-[acyl-carrier protein] (n-C16:1) -> 1-hexadec-9-enoyl-sn-glycerol 3-phosphate + Acyl carrier protein | cytosol | 2.3.1.15 | acpP [b1094] and plsB [b4041] | -
Glycerol-3-phosphate acyltransferase (C18:0) | Glycerol 3-phosphate + Octadecanoyl-ACP (n-C18:0ACP) -> Acyl carrier protein + 1-octadecanoyl-sn-glycerol 3-phosphate | cytosol | 2.3.1.15 | acpP [b1094] and plsB [b4041] | -
Glycerol-3-phosphate acyltransferase (C18:1) | Cis-octadec-11-enoyl-[acyl-carrier protein] (n-C18:1) + Glycerol 3-phosphate -> 1-octadec-11-enoyl-sn-glycerol 3-phosphate + Acyl carrier protein | cytosol | 2.3.1.15 | acpP [b1094] and plsB [b4041] | -
Lysophospholipase L2 (2-acylglycerophosphotidate, n-C14:0) | H2O + 2-tetradecanoyl-sn-glycerol 3-phosphate -> Glycerol 3-phosphate + 2 H+ + Tetradecanoate (n-C14:0) | cytosol | 3.1.1.5 | pldB [b3825] | -
Lysophospholipase L2 (2-acylglycerophosphotidate, n-C14:1) | H2O + 2-tetradec-7-enoyl-sn-glycerol 3-phosphate -> Glycerol 3-phosphate + 2 H+ + Tetradecenoate (n-C14:1) | cytosol | 3.1.1.5 | pldB [b3825] | -
Lysophospholipase L2 (2-acylglycerophosphotidate, n-C16:0) | 2-hexadecanoyl-sn-glycerol 3-phosphate + H2O -> Hexadecanoate (n-C16:0) + Glycerol 3-phosphate + 2 H+ | cytosol | 3.1.1.5 | pldB [b3825] | -
Lysophospholipase L2 (2-acylglycerophosphotidate, n-C16:1) | 2-hexadec-9-enoyl-sn-glycerol 3-phosphate + H2O -> Hexadecenoate (n-C16:1) + Glycerol 3-phosphate + 2 H+ | cytosol | - | pldB [b3825] | -
Lysophospholipase L2 (2-acylglycerophosphotidate, n-C18:0) | H2O + 2-octadecanoyl-sn-glycerol 3-phosphate -> Glycerol 3-phosphate + 2 H+ + Octadecanoate (n-C18:0) | cytosol | 3.1.1.5 | pldB [b3825] | -
Lysophospholipase L2 (2-acylglycerophosphotidate, n-C18:1) | H2O + 2-octadec-11-enoyl-sn-glycerol 3-phosphate -> Glycerol 3-phosphate + Octadecenoate (n-C18:1) + 2 H+ | cytosol | - | pldB [b3825] | -
Lysophospholipase L2 (2-acylglycerophosphoethanolamine, n-C12:0) | 2-Acyl-sn-glycero-3-phosphoethanolamine (n-C12:0) + H2O -> Dodecanoate (n-C12:0) + H+ + Sn-Glycero-3-phosphoethanolamine | cytosol | - | pldB [b3825] | -
Glycerophosphodiester phosphodiesterase (Glycerophosphoethanolamine) | H2O + Sn-Glycero-3-phosphoethanolamine -> Glycerol 3-phosphate + H+ + Ethanolamine | cytosol | 3.1.4.2, 3.1.4.46 | ugpQ [b3449] | -
Lysophospholipase L2 (2-acylglycerophosphoethanolamine, n-C14:0) | 2-Acyl-sn-glycero-3-phosphoethanolamine (n-C14:0) + H2O -> Tetradecanoate (n-C14:0) + H+ + Sn-Glycero-3-phosphoethanolamine | cytosol | - | pldB [b3825] | -